Pyrimidine catabolism in Salmonella enterica subsp enterica serovar Montevideo str SARB31
Subsystem of AGORA2 Salmonella enterica subsp enterica serovar Montevideo str SARB31, a genome-scale metabolic model of Salmonella enterica subsp enterica serovar Montevideo str SARB31, version 2.01. It holds 16 reactions and 21 genes.

1. ATP:2-deoxy-5-hydroxymethylcytidine-5-diphosphate phosphotransferase (2DOHMC5DPT)
   2-Deoxy-5-hydroxymethylcytidine-5-diphosphate + ATP <=> 2-Deoxy-5-hydroxymethylcytidine-5-triphosphate + ADP  (cytosol)
   Genes: WP_000963846.1

2. Cytosine Deaminase (CSND), EC 3.5.4.1
   cytosine + H2O + H+ => Ammonium + uracil  (cytosol)
   Genes: SEEM031_RS29845 or WP_001180672.1
   Rhea 20608; KEGG R00974; MetaNetX MNXR96927

3. Pyrimidine-Nucleoside Phosphorylase (Uracil) (PYNP2r), EC 2.4.2.2, 2.4.2.3
   phosphate + Uridine <=> alpha-D-Ribose 1-phosphate + uracil  (cytosol)
   Genes: WP_001182428.1 or SEEM031_RS37235 or WP_000045169.1
   Rhea 24391; KEGG R01876; MetaNetX MNXR103377

4. dCTP aminohydrolase (dUMP-forming) (DCTPAH)
   dCTP + 2 H2O => dUMP + Ammonium + Diphosphate  (cytosol)
   Genes: SEEM031_RS38180 or WP_000553526.1
   MetaNetX MNXR93919

5. 5-Nucleotidase (dUMP) (NTD1), EC 3.1.3.5, 3.1.3.89
   dUMP + H2O => Deoxyuridine + phosphate  (cytosol)
   Genes: (SEEM031_RS30895 or SEEM031_RS43695 or SEEM031_RS28820) or SEEM031_RS39945
   Rhea 29358; KEGG R02102; MetaNetX MNXR102028

6. Dihydropyrimidinase (5, 6-Dihydrouracil) (DHPM1), EC 3.5.2.2
   5,6-dihydrouracil + H2O => N-carbamoyl-beta-alaninate + H+  (cytosol)
   Genes: SEEM031_RS33215
   Rhea 16124; KEGG R02269; MetaNetX MNXR97432

7. Dihydropyrimidinase (Dihydrothymine) (DHPM2), EC 3.5.2.2
   5,6-dihydrothymine + H2O => 3-Ureidoisobutyrate + H+  (cytosol)
   Genes: SEEM031_RS33215
   MetaNetX MNXR97433

8. DUTP Diphosphatase (DUTPDP), EC 3.6.1.-, 3.6.1.23, 3.6.1.9
   dUTP + H2O => dUMP + H+ + Diphosphate  (cytosol)
   Genes: (WP_000976078.1 or SEEM031_RS38605) or (SEEM031_RS34420 or WP_001531378.1 or WP_001281933.1)
   Rhea 10251; KEGG R02100; MetaNetX MNXR97822

9. 5-Methylcytosine aminohydrolase (MCSNAH1r), EC 3.5.4.1
   5-Methylcytosine + H2O + H+ => Ammonium + Thymine  (cytosol)
   Genes: SEEM031_RS29845 or WP_001180672.1
   MetaNetX MNXR83288

10. Thymidine Phosphorylase (TMDPP), EC 2.4.2.2, 2.4.2.4
   phosphate + Thymidine <=> 2-Deoxy-D-ribose 1-phosphate + Thymine  (cytosol)
   Genes: SEEM031_RS31205 or WP_000477840.1
   KEGG R01570; MetaNetX MNXR104887

11. 5-Nucleotidase (UMP) (NTD2), EC 3.1.3.5
   H2O + UMP => phosphate + Uridine  (cytosol)
   Genes: SEEM031_RS28820 or SEEM031_RS30895 or SEEM031_RS43695
   Rhea 29362; KEGG R00963; MetaNetX MNXR102032

12. 5-Nucleotidase (dCMP) (NTD3), EC 3.1.3.5, 3.1.3.89
   dCMP + H2O => Deoxycytidine + phosphate  (cytosol)
   Genes: SEEM031_RS28820 or SEEM031_RS43695 or SEEM031_RS30895
   Rhea 29366; KEGG R01664; MetaNetX MNXR102033

13. Deoxycytidine Deaminase (DCYTD), EC 3.5.4.5
   Deoxycytidine + H2O + H+ => Deoxyuridine + Ammonium  (cytosol)
   Genes: (SEEM031_RS38180 or WP_000553526.1) or SEEM031_RS43460
   Rhea 13436; KEGG R02485; MetaNetX MNXR97207

14. 5-Nucleotidase (CMP) (NTD4), EC 3.1.3.5, 3.1.3.91
   CMP + H2O => Cytidine + phosphate  (cytosol)
   Genes: SEEM031_RS28820 or SEEM031_RS30895 or SEEM031_RS43695
   Rhea 29370; KEGG R00511; MetaNetX MNXR102034

15. Cytidine Deaminase (CYTD), EC 3.5.4.5
   Cytidine + H2O + H+ => Ammonium + Uridine  (cytosol)
   Genes: (SEEM031_RS38180 or WP_000553526.1) or SEEM031_RS43460
   Rhea 16072; KEGG R01878; MetaNetX MNXR97039

16. 5-Nucleotidase (dTMP) (NTD5), EC 3.1.3.35, 3.1.3.5, 3.1.3.89
   dTMP + H2O => phosphate + Thymidine  (cytosol)
   Genes: SEEM031_RS28820 or SEEM031_RS30895 or SEEM031_RS43695
   Rhea 11083; KEGG R01569; MetaNetX MNXR102035